L-aspartate degradation III (anaerobic) in an organism or community that the file does not name
Subsystem of BT (cumbof/muODE), a genome-scale metabolic model of an organism or community that the file does not name. It holds 4 reactions and 4 genes.

1. L-Glutamate:ammonia ligase (ADP-forming) (rxn00187_c0), EC 6.3.1.2
   ATP + L-Glutamate + NH3 => H+ + ADP + Phosphate + L-Glutamine  (cytosol)
   Genes: CP092641_1_2246 or CP092641_1_3250

2. L-Aspartate ammonia-lyase (rxn00347_c0), EC 4.3.1.1
   L-Aspartate => NH3 + Fumarate  (cytosol)
   Genes: CP092641_1_4113 or CP092641_1_612

3. glutamine synthetase, putative (rxn31278_c0), EC 6.3.1.2
   ATP + NH3 + Undecaprenyl-diphospho-N-acetylmuramoyl-(N-acetylglucosamine)-L-alanyl-D-glutamyl-L-lysyl-D-alanyl-D-alanine => H+ + ADP + Phosphate + Undecaprenyl-diphospho-N-acetylmuramoyl-(N-acetylglucosamine)-L-alanyl-D-glutaminyl-L-lysyl-D-alanyl-D-alanine  (cytosol)
   Genes: CP092641_1_2246 or CP092641_1_3250

4. glutamine synthetase, putative (rxn31279_c0), EC 6.3.1.2
   ATP + NH3 + Undecaprenyl-diphospho-N-acetylmuramoyl--N-acetylglucosamine-L-ala-D-glu-meso-2-6-diaminopimeloyl-D-ala-D-ala => H+ + ADP + Phosphate + Undecaprenyl-diphospho-N-acetylmuramoyl-(N-acetylglucosamine)-L-alanyl-D-glutaminyl-meso-2,6-diaminopimeloyl-D-alanyl-D-alanine  (cytosol)
   Genes: CP092641_1_2246 or CP092641_1_3250